SRR9221955.asm1 (Gibbons-Lab/2021_microbiome_course_data): Fatty acid synthesis
Organism: an organism or community that the file does not name
4 reactions and 6 genes.
The model file names no subsystems; reactions are grouped by the subsystem or pathway that their identifiers have in BiGG, VMH, KEGG or MetaCyc, so a group may be only a fragment of its pathway.

1. Fatty acid biosynthesis (n-C14:1) (FASC141ACP)
   Dodecanoyl-ACP (n-C12:0ACP) + 2 H+ + Malonyl-[acyl-carrier protein] + Nicotinamide adenine dinucleotide phosphate - reduced => Acyl carrier protein + CO2 + H2O + Nicotinamide adenine dinucleotide phosphate + Cis-tetradec-7-enoyl-[acyl-carrier protein] (n-C14:1)  (cytosol)
   Genes: (k79_179_121 and k79_179_122 and k79_179_124 and k79_179_125) or (k79_179_121 and k79_179_122 and k79_179_123 and k79_179_124 and k79_179_125)

2. B-ketoacyl synthetase (octadecanoate) (KAS13), EC 2.3.1.41
   Acetyl-CoA + 23 H+ + 8 Malonyl CoA + 16 Nicotinamide adenine dinucleotide phosphate - reduced => 8 CO2 + 9 Coenzyme A + 7 H2O + 16 Nicotinamide adenine dinucleotide phosphate + Octadecanoate (n-C18:0)  (cytosol)
   Genes: (k79_179_120 and k79_179_122 and k79_179_123 and k79_179_124) or (k79_179_120 and k79_179_122 and k79_179_123 and k79_179_124 and k79_179_125)

3. B-ketoacyl synthetase (n-C18:1) (KAS17)
   Acetyl-CoA + 22 H+ + 8 Malonyl CoA + 15 Nicotinamide adenine dinucleotide phosphate - reduced => 8 CO2 + 9 Coenzyme A + 7 H2O + 15 Nicotinamide adenine dinucleotide phosphate + Octadecenoate (n-C18:1)  (cytosol)
   Genes: (k79_179_120 and k79_179_122 and k79_179_123 and k79_179_124) or (k79_179_120 and k79_179_122 and k79_179_123 and k79_179_124 and k79_179_125)

4. B-ketoacyl synthetase (n-C16:1) (KAS7)
   Acetyl-CoA + 19 H+ + 7 Malonyl CoA + 13 Nicotinamide adenine dinucleotide phosphate - reduced => 7 CO2 + 8 Coenzyme A + 6 H2O + Hexadecenoate (n-C16:1) + 13 Nicotinamide adenine dinucleotide phosphate  (cytosol)
   Genes: (k79_179_120 and k79_179_122 and k79_179_123 and k79_179_124) or (k79_179_120 and k79_179_122 and k79_179_123 and k79_179_124 and k79_179_125)